Path2Models BMID000000141807: Retinol metabolism
Organism: Methylobacterium sp. (strain 4-46)
3 reactions and 5 genes.
The model assigns no subsystems; reactions are grouped by the KEGG pathway of their KEGG reaction, so a group may be only a fragment of its pathway. Arrows are two-way because the pipeline did not curate directions.

1. retinol:NAD+ oxidoreductase, EC 1.1.1.1, 1.1.1.105
   H(+) + NADH(2-) + retinal ⇌ all-trans-retinol + NAD(+)  (intracellular)
   Genes: M446_6106
   KEGG R02124

2. retinol: NADP+ oxidoreductase, EC 1.1.1.-, 1.1.1.105, 1.1.1.300
   H(+) + retinal + NADPH ⇌ all-trans-retinol + NADP(+)  (intracellular)
   Genes: M446_6106
   KEGG R08379

3. retinyl-palmitate palmitohydrolase, EC 3.1.1.-, 3.1.1.1, 3.1.1.13, 3.1.1.21, 3.1.1.3, 3.1.1.64
   H2O + all-trans-retinyl palmitate ⇌ H(+) + palmitate + all-trans-retinol  (intracellular)
   Genes: MetaCyc_GI2I_63_MONOMER or MetaCyc_GI2I_3119_MONOMER or MetaCyc_GI2I_4095_MONOMER or MetaCyc_GI2I_4932_MONOMER
   KEGG R02368